Model Exported from COBRA Toolbox (hongzhonglu/yeast_GEM_multi_omics_analysis): Tryptophan metabolism
Organism: Saccharomyces cerevisiae S288C
13 reactions and 12 genes.

1. aldehyde dehydrogenase (indole-3-acetaldehyde, NAD)
   H2O + indol-3-ylacetaldehyde + NAD -> 2 H+ + indole-3-acetate + NADH  (cytoplasm)
   Genes: ALD4 [YOR374W]

2. aldehyde dehydrogenase (indole-3-acetaldehyde, NADP)
   H2O + indol-3-ylacetaldehyde + NADP(+) -> 2 H+ + indole-3-acetate + NADPH  (cytoplasm)
   Genes: ALD5 [YER073W] or ALD4 [YOR374W]

3. indole-3-pyruvate decarboxylase
   H+ + indole-3-pyruvate -> CO2 + indol-3-ylacetaldehyde  (cytoplasm)
   Genes: PDC6 [YGR087C] or PDC1 [YLR044C] or PDC5 [YLR134W]

4. aldehyde dehydrogenase (indole-3-acetaldehyde, NADP)
   H2O + indol-3-ylacetaldehyde + NADP(+) -> 2 H+ + indole-3-acetate + NADPH  (cytoplasm)
   Genes: ALD6 [YPL061W]

5. L-tryptophan:oxygen 2,3-oxidoreductase (decyclizing)
   L-tryptophan + oxygen -> N-formyl-L-kynurenine  (cytoplasm)
   Genes: BNA2 [YJR078W]

6. N-formyl-L-kynurenine amidohydrolase
   H2O + N-formyl-L-kynurenine -> formate + H+ + L-kynurenine  (cytoplasm)
   Genes: BNA7 [YDR428C]

7. kynureninase
   H2O + L-kynurenine -> anthranilate + H+ + L-alanine  (cytoplasm)
   Genes: BNA5 [YLR231C]

8. kynurenine 3-monooxygenase
   H+ + L-kynurenine + NADPH + oxygen -> 3-hydroxy-L-kynurenine + H2O + NADP(+)  (cytoplasm)
   Genes: BNA4 [YBL098W]

9. 3-hydroxy-L-kynurenine hydrolase
   3-hydroxy-L-kynurenine + H2O -> 3-hydroxyanthranilate + H+ + L-alanine  (cytoplasm)
   Genes: BNA5 [YLR231C]
   Note: model.S(601,40) curated (PR #222)

10. 3-hydroxyanthranilate 3,4-dioxygenase
   3-hydroxyanthranilate + oxygen -> 2-amino-3-carboxymuconate-6-semialdehyde  (cytoplasm)
   Genes: BNA1 [YJR025C]
   Note: KEGG ID curated (PR #220) | model.S(601,42) curated (PR #222)

11. spontaneous 2-amino-3-carboxymuconate-6-semialdehyde to quinolinate
   2-amino-3-carboxymuconate-6-semialdehyde -> H+ + H2O + quinolinate  (cytoplasm)
   Note: model.S(601,849) curated (PR #222)

12. spontaneous kynurenic acid to quinaldic acid
   2 H+ + NADPH + kynurenic acid -> H2O + NADP(+) + quinaldic acid  (cytoplasm)
   Note: MetaNetX ID curated (PR #220) | KEGG ID curated (PR #220) | model.S(951,848) curated (PR #222) | model.S(955,848) curated (PR #222) | model.S(610,848) curated (PR #222) | model.S(601,848) curated (PR #222)

13. Indole-3-acetamide amidohydrolase
   H2O + (Indol-3-yl)acetamide -> ammonium + indole-3-acetate  (cytoplasm)
   Genes: AMD2 [YDR242W]
   Note: added after new annotation (PR #142) | rxnDirection curated (PR #227)